One subsystem of Gut microbiome atlas model msp_1404, a genome-scale metabolic model of Prevotella bivia (metagenomic species pangenome msp_1404): 7 reactions.
The model file names no subsystems; reactions are grouped by the subsystem or pathway that their identifiers have in BiGG, VMH, KEGG or MetaCyc, so a group may be only a fragment of its pathway.

1. L-Arginine carboxy-lyase, EC 4.1.1.19
   L-Arginine + H+ → CO2 + Agmatine  (cytosol)

2. Agmatine iminohydrolase, EC 3.5.3.12
   H2O + Agmatine → NH3 + N-Carbamoylputrescine  (cytosol)

3. N-Carbamoylputrescine amidohydrolase, EC 3.5.1.53
   H2O + 2 H+ + N-Carbamoylputrescine → CO2 + NH3 + Putrescine  (cytosol)

4. putrescine:2-oxoglutarate aminotransferase, EC 2.6.1.29, 2.6.1.82
   2-Oxoglutarate + Putrescine ⇌ L-Glutamate + 4-Aminobutanal  (cytosol)

5. 4-aminobutanal:NAD+ 1-oxidoreductase, EC 1.2.1.19, 1.2.1.3
   H2O + NAD + 4-Aminobutanal → NADH + 2 H+ + GABA  (cytosol)

6. alpha-Aminobutyryl histidine hydrolase, EC 3.4.13.3
   H2O + Homocarnosine ⇌ L-Histidine + GABA  (cytosol)

7. L-Ornithine carboxy-lyase, EC 4.1.1.17
   Ornithine + H+ → CO2 + Putrescine  (cytosol)

Subsystem: Arginine and proline metabolism